Glutamate metabolism in an organism or community that the file does not name
Subsystem of SRR9274984.asm1 (Gibbons-Lab/2021_microbiome_course_data), a genome-scale metabolic model of an organism or community that the file does not name. It holds 7 reactions and 12 genes.
The model file names no subsystems; reactions are grouped by the subsystem or pathway that their identifiers have in BiGG, VMH, KEGG or MetaCyc, so a group may be only a fragment of its pathway.

1. UDP N acetylglucosamine diphosphorylase, EC 2.7.7.23
   N-Acetyl-D-glucosamine 1-phosphate + H+ + UTP <=> Diphosphate + UDP-N-acetyl-D-galactosamine  (cytosol)
   Genes: k141_46_72

2. Glutamine synthetase, EC 6.3.1.2
   ATP + L-Glutamate + Ammonium => ADP + L-Glutamine + H+ + Phosphate  (cytosol)
   Genes: k141_1_30 or k141_29_11

3. Glutaminase, EC 1.4.1.13, 1.4.7.1, 3.5.1.2, 3.5.1.38, 4.3.3.6, 6.3.4.2, 6.3.5.2, 6.3.5.4, 6.3.5.5
   L-Glutamine + H2O => L-Glutamate + Ammonium  (cytosol)
   Genes: k141_11_3 or k141_28_26 or k141_28_27 or k141_31_6 or k141_92_13

4. Glutamate dehydrogenase  NAD, EC 1.4.1.2, 1.4.1.3, 1.4.1.4
   L-Glutamate + H2O + NAD+ <=> 2-Oxoglutarate + H+ + NADH + Ammonium  (cytosol)
   Genes: k141_41_68

5. Glutamate dehydrogenase (NADP), EC 1.4.1.13, 1.4.1.3, 1.4.1.4
   L-Glutamate + H2O + NADP+ <=> 2-Oxoglutarate + H+ + NADPH + Ammonium  (cytosol)
   Genes: k141_41_68 or (k141_31_7 and k141_32_63)

6. Glutamate synthase  NADH2, EC 1.4.1.14
   2-Oxoglutarate + L-Glutamine + H+ + NADH => 2 L-Glutamate + NAD+  (cytosol)
   Genes: k141_13_5 or k141_31_6 or k141_31_7 or (k141_31_6 and k141_31_7)

7. Glutamate synthase (NADPH), EC 1.4.1.13
   2-Oxoglutarate + L-Glutamine + H+ + NADPH => 2 L-Glutamate + NADP+  (cytosol)
   Genes: k141_13_5 or k141_31_6 or k141_31_7 or (k141_31_6 and k141_31_7) or (k141_31_7 and k141_32_63)